# Aminoacyl-tRNA biosynthesis - Campylobacter fetus subsp. fetus 82-40
KEGG pathway cff00970
Organism: Campylobacter fetus subsp. fetus 82-40 (Prokaryotes > Bacteria > Campylobacterota > Campylobacter)
Derived from the reference map by orthology, which does not show that the pathway is active here.
Class: Genetic Information Processing > Translation

Reactions:
  L-Tyrosine => L-Tyrosyl-tRNA(Tyr). ATP + L-Tyrosine + tRNA(Tyr) <=> AMP + Diphosphate + L-Tyrosyl-tRNA(Tyr) (R02918, EC 6.1.1.1). Catalysed by tyrosyl-tRNA synthetase: tyrS (CFF8240_1211).
  L-Alanine => L-Alanyl-tRNA. ATP + L-Alanine + tRNA(Ala) <=> AMP + Diphosphate + L-Alanyl-tRNA (R03038, EC 6.1.1.7). Catalysed by alanyl-tRNA synthetase: alaS (CFF8240_1029).
  L-Arginine => L-Arginyl-tRNA(Arg). ATP + L-Arginine + tRNA(Arg) <=> AMP + Diphosphate + L-Arginyl-tRNA(Arg) (R03646, EC 6.1.1.19). Catalysed by arginyl-tRNA synthetase: argS (CFF8240_1433).
  L-Asparaginyl-tRNA(Asn) => L-Aspartyl-tRNA(Asn). L-Asparaginyl-tRNA(Asn) + L-Glutamate + Orthophosphate + ADP <=> L-Aspartyl-tRNA(Asn) + L-Glutamine + ATP + H2O (R04212, EC 6.3.5.6). Catalysed by aspartyl-tRNA(Asn)/glutamyl-tRNA(Gln) amidotransferase subunit A: CFF8240_0611; aspartyl-tRNA(Asn)/glutamyl-tRNA(Gln) amidotransferase subunit B: gatB (CFF8240_0774); aspartyl-tRNA(Asn)/glutamyl-tRNA(Gln) amidotransferase subunit C: gatC (CFF8240_1146).
  L-Cysteine => L-Cysteinyl-tRNA(Cys). ATP + L-Cysteine + tRNA(Cys) <=> AMP + Diphosphate + L-Cysteinyl-tRNA(Cys) (R03650, EC 6.1.1.16). Catalysed by cysteinyl-tRNA synthetase: cysS (CFF8240_0788).
  L-Glutamate => L-Glutamyl-tRNA(Gln). ATP + L-Glutamate + tRNA(Gln) <=> AMP + Diphosphate + L-Glutamyl-tRNA(Gln) (R03651, EC 6.1.1.24). Catalysed by nondiscriminating glutamyl-tRNA synthetase: gltX (CFF8240_0105).
  Glutaminyl-tRNA => L-Glutamyl-tRNA(Gln). Glutaminyl-tRNA + L-Glutamate + Orthophosphate + ADP <=> L-Glutamyl-tRNA(Gln) + L-Glutamine + ATP + H2O (R03905, EC 6.3.5.7). Catalysed by aspartyl-tRNA(Asn)/glutamyl-tRNA(Gln) amidotransferase subunit A: CFF8240_0611; aspartyl-tRNA(Asn)/glutamyl-tRNA(Gln) amidotransferase subunit B: gatB; aspartyl-tRNA(Asn)/glutamyl-tRNA(Gln) amidotransferase subunit C: gatC.
  Glycine => Glycyl-tRNA(Gly). ATP + Glycine + tRNA(Gly) <=> AMP + Diphosphate + Glycyl-tRNA(Gly) (R03654, EC 6.1.1.14). Catalysed by glycyl-tRNA synthetase alpha chain: glyQ (CFF8240_1047); glycyl-tRNA synthetase beta chain: glyS (CFF8240_0826).
  L-Histidine => L-Histidyl-tRNA(His). ATP + L-Histidine + tRNA(His) <=> AMP + Diphosphate + L-Histidyl-tRNA(His) (R03655, EC 6.1.1.21). Catalysed by histidyl-tRNA synthetase: hisS (CFF8240_0894), CFF8240_0369.
  L-Isoleucine => L-Isoleucyl-tRNA(Ile). ATP + L-Isoleucine + tRNA(Ile) <=> AMP + Diphosphate + L-Isoleucyl-tRNA(Ile) (R03656, EC 6.1.1.5). Catalysed by isoleucyl-tRNA synthetase: ileS (CFF8240_0610).
  L-Leucine => L-Leucyl-tRNA. ATP + L-Leucine + tRNA(Leu) <=> AMP + Diphosphate + L-Leucyl-tRNA (R03657, EC 6.1.1.4). Catalysed by leucyl-tRNA synthetase: leuS (CFF8240_0731).
  L-Lysine => L-Lysyl-tRNA. ATP + L-Lysine + tRNA(Lys) <=> AMP + Diphosphate + L-Lysyl-tRNA (R03658, EC 6.1.1.6). Catalysed by lysyl-tRNA synthetase, class II: lysS (CFF8240_1142).
  L-Methionine => L-Methionyl-tRNA. ATP + L-Methionine + tRNA(Met) <=> AMP + Diphosphate + L-Methionyl-tRNA (R03659, EC 6.1.1.10). Catalysed by methionyl-tRNA synthetase: metG (CFF8240_0796).
  L-Methionyl-tRNA + 10-Formyltetrahydrofolate <=> Tetrahydrofolate + N-Formylmethionyl-tRNA (R03940, EC 2.1.2.9). Catalysed by methionyl-tRNA formyltransferase: fmt (CFF8240_1534).
  L-Phenylalanine => L-Phenylalanyl-tRNA(Phe). ATP + L-Phenylalanine + tRNA(Phe) <=> AMP + Diphosphate + L-Phenylalanyl-tRNA(Phe) (R03660, EC 6.1.1.20). Catalysed by phenylalanyl-tRNA synthetase alpha chain: pheS (CFF8240_1254); phenylalanyl-tRNA synthetase beta chain: pheT (CFF8240_1253).
  L-Proline => L-Prolyl-tRNA(Pro). ATP + L-Proline + tRNA(Pro) <=> AMP + Diphosphate + L-Prolyl-tRNA(Pro) (R03661, EC 6.1.1.15). Catalysed by prolyl-tRNA synthetase: proS (CFF8240_0689).
  L-Serine => L-Seryl-tRNA(Ser). ATP + L-Serine + tRNA(Ser) <=> AMP + Diphosphate + L-Seryl-tRNA(Ser) (R03662, EC 6.1.1.11). Catalysed by seryl-tRNA synthetase: serS (CFF8240_1342).
  L-Threonine => L-Threonyl-tRNA(Thr). ATP + L-Threonine + tRNA(Thr) <=> AMP + Diphosphate + L-Threonyl-tRNA(Thr) (R03663, EC 6.1.1.3). Catalysed by threonyl-tRNA synthetase: thrS (CFF8240_1702).
  L-Tryptophan => L-Tryptophanyl-tRNA(Trp). ATP + L-Tryptophan + tRNA(Trp) <=> AMP + Diphosphate + L-Tryptophanyl-tRNA(Trp) (R03664, EC 6.1.1.2). Catalysed by tryptophanyl-tRNA synthetase: trpS (CFF8240_1341).
  L-Valine => L-Valyl-tRNA(Val). ATP + L-Valine + tRNA(Val) <=> AMP + Diphosphate + L-Valyl-tRNA(Val) (R03665, EC 6.1.1.9). Catalysed by valyl-tRNA synthetase: valS (CFF8240_0966).
  L-Aspartate => L-Aspartyl-tRNA(Asp). tRNA(Asp) + L-Aspartate + ATP <=> L-Aspartyl-tRNA(Asp) + Diphosphate + AMP (R05577, EC 6.1.1.12). Catalysed by aspartyl-tRNA synthetase: aspS (CFF8240_1196).
  L-Glutamate => L-Glutamyl-tRNA(Glu). tRNA(Glu) + L-Glutamate + ATP <=> L-Glutamyl-tRNA(Glu) + Diphosphate + AMP (R05578, EC 6.1.1.17, 6.1.1.24). Catalysed by glutamyl-tRNA synthetase: gltX (CFF8240_1562); nondiscriminating glutamyl-tRNA synthetase: gltX.
  L-Serine => L-Seryl-tRNA(Sec). ATP + L-Serine + tRNA(Sec) <=> AMP + Diphosphate + L-Seryl-tRNA(Sec) (R08218, EC 6.1.1.11). Catalysed by seryl-tRNA synthetase: serS.
  L-Seryl-tRNA(Sec) => L-Selenocysteinyl-tRNA(Sec). L-Seryl-tRNA(Sec) + Selenophosphoric acid <=> L-Selenocysteinyl-tRNA(Sec) + Orthophosphate (R08219, EC 2.9.1.1). Catalysed by L-seryl-tRNA(Ser) seleniumtransferase: selA (CFF8240_1546).

Other genes on the map:
  CFF8240_1790: tRNA-Ala [K14218]
  CFF8240_0153: tRNA-Ala [K14218]
  CFF8240_0507: tRNA-Ala [K14218]
  CFF8240_1682: tRNA-Arg [K14219]
  CFF8240_1052: tRNA-Arg [K14219]
  CFF8240_1683: tRNA-Arg [K14219]
  CFF8240_1310: tRNA-Arg [K14219]
  CFF8240_1454: tRNA-Asn [K14220]
  CFF8240_0599: tRNA-Asp [K14221]
  CFF8240_0603: tRNA-Asp [K14221]
  CFF8240_1787: tRNA-Cys [K14222]
  CFF8240_1452: tRNA-Gln [K14223]
  CFF8240_0601: tRNA-Glu [K14224]
  CFF8240_1672: tRNA-Glu [K14224]
  CFF8240_0605: tRNA-Glu [K14224]
  CFF8240_1789: tRNA-Gly [K14225]
  CFF8240_1327: tRNA-Gly [K14225]
  CFF8240_1684: tRNA-His [K14226]
  CFF8240_0593: tRNA-Ile [K14227]
  CFF8240_1681: tRNA-Leu [K14228]
  CFF8240_1788: tRNA-Leu [K14228]
  CFF8240_0643: tRNA-Leu [K14228]
  CFF8240_1282: tRNA-Leu [K14228]
  CFF8240_0597: tRNA-Lys [K14229]
  CFF8240_0600: tRNA-Lys [K14229]
  CFF8240_0604: tRNA-Lys [K14229]
  CFF8240_1767: tRNA-Met [K14230]
  CFF8240_1453: tRNA-Met [K14230]
  CFF8240_1228: tRNA-Met [K14230]
  CFF8240_1357: tRNA-Phe [K14231]
  CFF8240_1685: tRNA-Pro [K14232]
  CFF8240_1331: tRNA-Ser [K14233]
  CFF8240_0141: tRNA-Ser [K14233]
  CFF8240_1785: tRNA-Ser [K14233]
  CFF8240_1329: tRNA-Thr [K14234]
  CFF8240_1326: tRNA-Thr [K14234]
  CFF8240_1323: tRNA-Trp [K14235]
  CFF8240_1328: tRNA-Tyr [K14236]
  CFF8240_1713: tRNA-Val [K14237]
  CFF8240_0598: tRNA-Val [K14237]
  CFF8240_0602: tRNA-Val [K14237]
